One subsystem of AGORA2 Blautia nov ERR1022435, a genome-scale metabolic model of Blautia nov ERR1022435, version 2.01: 4 reactions and 3 genes.

1. Adenine Phosphoribosyltransferase, EC 2.4.2.7, 2.4.2.8
   Adenine + 5-Phospho-alpha-D-ribose 1-diphosphate → AMP + Diphosphate  (cytosol)
   Genes: ERR1022435.contigs.RAST.CDS.1192

2. Guanine Phosphoribosyltransferase, EC 2.4.2.22, 2.4.2.7, 2.4.2.8
   Guanine + 5-Phospho-alpha-D-ribose 1-diphosphate → GMP + Diphosphate  (cytosol)
   Genes: ERR1022435.contigs.RAST.CDS.1395

3. Hypoxanthine Phosphoribosyltransferase (Hypoxanthine), EC 2.4.2.8
   Hypoxanthine + 5-Phospho-alpha-D-ribose 1-diphosphate → IMP + Diphosphate  (cytosol)
   Genes: ERR1022435.contigs.RAST.CDS.1395

4. uracil phosphoribosyltransferase, EC 2.4.2.9
   5-Phospho-alpha-D-ribose 1-diphosphate + uracil → Diphosphate + UMP  (cytosol)
   Genes: ERR1022435.contigs.RAST.CDS.1130 and unknown gene

Genes: ERR1022435.contigs.RAST.CDS.1192, ERR1022435.contigs.RAST.CDS.1395, ERR1022435.contigs.RAST.CDS.1130

Subsystem: Nucleotide salvage pathway